Anaplerotic Reactions in an organism or community that the file does not name
Subsystem of SRR9220787.asm1 (Gibbons-Lab/2021_microbiome_course_data), a genome-scale metabolic model of an organism or community that the file does not name. It holds 8 reactions and 11 genes.
The model file names no subsystems; reactions are grouped by the subsystem or pathway that their identifiers have in BiGG, VMH, KEGG or MetaCyc, so a group may be only a fragment of its pathway.

1. Isocitrate lyase (ICL), EC 4.1.3.1
   Isocitrate -> Glyoxylate + Succinate  (cytosol)
   Genes: k141_121_131

2. Malate synthase (MALS), EC 2.3.3.9
   Acetyl-CoA + Glyoxylate + H2O -> CoA + H+ + L-Malate  (cytosol)
   Genes: k141_121_132 or k141_86_3

3. Malic enzyme (NAD) (ME1), EC 1.1.1.38, 1.1.1.39
   L-Malate + NAD+ -> CO2 + NADH + Pyruvate  (cytosol)
   Genes: k141_13_4 or k141_142_180

4. Malic enzyme (NADP) (ME2), EC 1.1.1.40
   L-Malate + NADP+ -> CO2 + NADPH + Pyruvate  (cytosol)
   Genes: k141_13_4 or k141_142_180

5. Inorganic diphosphatase (PPA), EC 3.6.1.1
   H2O + Diphosphate -> H+ + 2 Phosphate  (cytosol)
   Genes: k141_142_221 or k141_26_159 or k141_43_125 or k141_43_87

6. Inorganic triphosphatase (PPA2), EC 3.6.1.25
   H2O + Inorganic triphosphate -> H+ + Phosphate + Diphosphate  (cytosol)
   Genes: k141_142_221 or k141_43_87

7. Phosphoenolpyruvate carboxylase (PPC), EC 4.1.1.31
   CO2 + H2O + Phosphoenolpyruvate -> H+ + Oxaloacetate + Phosphate  (cytosol)
   Genes: k141_72_28

8. Phosphoenolpyruvate carboxykinase (PPCK), EC 4.1.1.49
   ATP + Oxaloacetate -> ADP + CO2 + Phosphoenolpyruvate  (cytosol)
   Genes: k141_59_86